Tyrosine metabolism - Thermotoga petrophila RKU-1
KEGG pathway tpt00350
Organism: Thermotoga petrophila RKU-1 (Prokaryotes > Bacteria > Thermotogota > Thermotoga)
Projected from a reference pathway through KEGG orthologs, so not all of it need apply to this organism.
Class: Metabolism > Amino acid metabolism

Reactions
L-Tyrosine <=> 3-(4-Hydroxyphenyl)pyruvate. L-Tyrosine + 2-Oxoglutarate <=> 3-(4-Hydroxyphenyl)pyruvate + L-Glutamate (R00734, EC 2.6.1.1, 2.6.1.9). Catalysed by aspartate aminotransferase: Tpet_0994, Tpet_1516; histidinol-phosphate aminotransferase: Tpet_1710.
